One subsystem of iCZ843_H_2 (abzuniga22/gem3), a genome-scale metabolic model of an organism or community that the file does not name: 6 reactions and 6 genes.
The model file names no subsystems; reactions are grouped by the subsystem or pathway that their identifiers have in BiGG, VMH, KEGG or MetaCyc, so a group may be only a fragment of its pathway.

reaction | equation | compartment | EC | gene rule | PMID
adenylosuccinate synthase | L-Aspartate + GTP + IMP -> N6-(1,2-Dicarboxyethyl)-AMP + GDP + 2 H+ + Phosphate | cytoplasm | 6.3.4.4 | maker_Scaffold_248-augustus-gene-0.126 | -
IMP dehydrogenase | H2O + IMP + NAD+ -> H+ + NADH + Xanthosine 5'-phosphate | cytoplasm | 1.1.1.205 | genemark_Scaffold_1744-abinit-gene-0.8 | -
GMP synthase, cytosol | ATP + Ammonium + Xanthosine 5'-phosphate -> AMP + GMP + 2 H+ + Diphosphate | cytoplasm | 6.3.5.2 | maker_Scaffold_472-augustus-gene-0.38 | -
phosphoribosylaminoimidazolesuccinocarboxamide synthase, cytosol | 5-amino-1-(5-phospho-D-ribosyl)imidazole-4-carboxylate + L-Aspartate + ATP -> (S)-2-[5-Amino-1-(5-phospho-D-ribosyl)imidazole-4-carboxamido]succinate + ADP + H+ + Phosphate | cytoplasm | 6.3.3.1 | genemark_Scaffold_1494-abinit-gene-0.4 | -
phosphoribosylformylglycinamidine synthase | ATP + N2-Formyl-N1-(5-phospho-D-ribosyl)glycinamide + L-Glutamine + H2O -> ADP + 2-(Formamido)-N1-(5-phospho-D-ribosyl)acetamidine + L-Glutamate + H+ + Phosphate | cytoplasm | 6.3.5.3 | maker_Scaffold_231-snap-gene-0.40 | -
aspartate carbamoyltransferase, cytosol | L-Aspartate + Carbamoyl phosphate -> N-Carbamoyl-L-aspartate + Phosphate | cytoplasm | 2.1.3.2 | genemark_Scaffold_2835-abinit-gene-0.1 | -

Genes: maker_Scaffold_248-augustus-gene-0.126, maker_Scaffold_472-augustus-gene-0.38, genemark_Scaffold_1744-abinit-gene-0.8, genemark_Scaffold_1494-abinit-gene-0.4, maker_Scaffold_231-snap-gene-0.40, genemark_Scaffold_2835-abinit-gene-0.1

Subsystem: Purine and Pyrimidine Biosynthesis